# ABC transporters - Cronobacter sakazakii Sp291
KEGG pathway csz02010
Organism: Cronobacter sakazakii Sp291 (Prokaryotes > Bacteria > Enterobacteria > Cronobacter)
Genes are placed on KEGG's reference pathway by orthology. The organism may not use every step.
Class: Environmental Information Processing > Membrane transport

The ATP-binding cassette (ABC) transporters form one of the largest known protein families, and are widespread in bacteria, archaea, and eukaryotes. They couple ATP hydrolysis to active transport of a wide variety of substrates such as ions, sugars, lipids, sterols, peptides, proteins, and drugs. The structure of a prokaryotic ABC transporter usually consists of three components; typically two integral membrane proteins each having six transmembrane segments, two peripheral proteins that bind and hydrolyze ATP, and a periplasmic (or lipoprotein) substrate-binding protein. Many of the genes for the three components form operons as in fact observed in many bacterial and archaeal genomes. On the other hand, in a typical eukaryotic ABC transporter, the membrane spanning protein and the ATP-binding protein are fused, forming a multi-domain protein with the membrane-spanning domain (MSD) and the nucleotide-binding domain (NBD).

[Interactions and regulation (reference wiring, genes placed by orthology)]
* Sulfate/Thiosulfate is linked to the complex of CSSP291_04040 [cysA] + cysW + CSSP291_04030 [cysU] + CSSP291_04025 [cysP] (relation type not given).
* Orthophosphate is linked to the complex of pstB + pstA + pstC + CSSP291_18535 [pstS] (relation type not given).
* Nitrate/Nitrite/Cyanate is linked to CSSP291_07360 [nrtA] (relation type not given).
* L-Lysine/L-Arginine/L-Ornithine is linked to the complex of CSSP291_04595 [argT] + CSSP291_04605 [hisQ] + CSSP291_04610 [hisM] + CSSP291_04615 [hisP] (relation type not given).
* L-Glutamine is linked to the complex of glnQ + glnP + glnH (relation type not given).
* L-Histidine is linked to the complex of CSSP291_04615 [hisP] + CSSP291_04605 [hisQ] + CSSP291_04610 [hisM] + CSSP291_04600 [hisJ] (relation type not given).
* Capsular polysaccharide is linked to the complex of CSSP291_15545 [kpsM] + CSSP291_15540 [kpsT] + CSSP291_15500 [kpsE] (relation type not given).
* Taurine is linked to the complex of CSSP291_13995 [tauB] + CSSP291_13990 [tauC] + CSSP291_14000 [tauA] (relation type not given).
* Alkanesulfonate is linked to the complex of ssuB/CSSP291_08985 [ssuB] + ssuC/CSSP291_08990 [ssuC] + CSSP291_11210 [ssuA]/CSSP291_08975 [ssuA] (relation type not given).
* L-Arginine is linked to the complex of artP + CSSP291_11540 [artQ] + artM + CSSP291_11535 [artI] + CSSP291_11550 [artJ] (relation type not given).
* L-Glutamate/L-Aspartate is linked to the complex of CSSP291_12655 [gltL] + CSSP291_12645 [gltJ] + CSSP291_12650 [gltK] + CSSP291_12640 [gltI] (relation type not given).
* Spermidine/Putrescine is linked to the complex of potA + potB + potC + potD (relation type not given).
* Thiamine is linked to the complex of thiQ + thiP + tbpA (relation type not given).
* Molybdate is linked to the complex of CSSP291_12250 [modF] + modC + modB + modA/CSSP291_20623 [modA] (relation type not given).
* L-Cystine is linked to the complex of CSSP291_06420 [tcyC] + CSSP291_06415 [tcyB] + CSSP291_06400 [tcyA] (relation type not given).
* L-Amino acid is linked to the complex of CSSP291_17010 [aapP] + CSSP291_17005 [aapM] + CSSP291_17000 [aapQ] + CSSP291_16995 [aapJ] (relation type not given).
* Lipoprotein is linked to the complex of CSSP291_10540 [lolD] + CSSP291_10535 [lolC_E_F]/CSSP291_10545 [lolC_E_F] (relation type not given).
* Putrescine is linked to the complex of CSSP291_11585 [potI] + potG + CSSP291_11600 [potF] + CSSP291_11590 [potH] (relation type not given).
* Lipopolysaccharide is linked to the complex of CSSP291_16690 [lptB] + CSSP291_16075 [lptG] + CSSP291_16080 [lptF] (relation type not given).
* Heme is linked to the complex of CSSP291_04415 [ccmA] + CSSP291_04420 [ccmB] + CSSP291_04425 [ccmC] (relation type not given).
* Maltose/Maltodextrin is linked to the complex of CSSP291_00365 [malK] group (CSSP291_00365 [malK], CSSP291_12785 [malK], CSSP291_15830 [malK], CSSP291_08050 [msmX]) + malG + malF + malE (relation type not given).
* Betaine/Choline/L-Proline is linked to the complex of CSSP291_02950 [proV] + CSSP291_02945 [proW] + proX (relation type not given).
* Betaine/Choline/L-Proline is linked to the complex of CSSP291_05290 [opuA]/CSSP291_08480 [opuA] + CSSP291_05285 [opuBD] group (CSSP291_05285 [opuBD], CSSP291_05295 [opuBD], CSSP291_08485 [opuBD], CSSP291_08495 [opuBD]) + CSSP291_05280 [opuC]/CSSP291_08490 [opuC] (relation type not given).
* Galactose oligosaccharide/Cyclomaltodextrin/Maltodextrin is linked to the complex of CSSP291_00365 [malK] group + CSSP291_15815 [ganQ] + CSSP291_15820 [ganP] + CSSP291_15825 [cycB] (relation type not given).
* L-Valine/L-Leucine/L-Isoleucine is linked to the complex of livF + livG + livM + CSSP291_19740 [livH] + CSSP291_19725 [livK] (relation type not given).
* Melibiose/Raffinose/Isomaltotriose is linked to CSSP291_08050 [msmX] (relation type not given).
* Mannitol/D-Sorbitol is linked to CSSP291_00365 [malK] group (relation type not given).
* D-Methionine is linked to the complex of metN/CSSP291_14135 [metN]/CSSP291_13405 [metN] + CSSP291_14130 [metI]/CSSP291_14520 [metI]/CSSP291_13410 [metI] + CSSP291_14125 [metQ]/CSSP291_13400 [metQ] (relation type not given).
* Urea is linked to the complex of CSSP291_08645 [urtE]/CSSP291_12170 [urtE] + CSSP291_08640 [urtD] + CSSP291_08635 [urtC] + CSSP291_08630 [urtB] + CSSP291_08625 [urtA] (relation type not given).
* Sucrose/Maltose/alpha,alpha-Trehalose is linked to CSSP291_08050 [msmX] (relation type not given).
* Pectate/D-Galacturonate is linked to the complex of CSSP291_02370 [togA] + CSSP291_02375 [togN] + CSSP291_02380 [togM] + CSSP291_02365 [togB] (relation type not given).
* Oligopeptide is linked to the complex of CSSP291_07460 [oppF] + oppD + CSSP291_07450 [oppC] + oppB + CSSP291_07440 [oppA]/CSSP291_11075 [oppA]/CSSP291_08090 [oppA] (relation type not given).
* Dipeptide/Heme/5-Aminolevulinate is linked to the complex of dppF + dppD + CSSP291_19435 [dppC] + CSSP291_19430 [dppB] + CSSP291_14320 [dppA]/CSSP291_19425 [dppA]/CSSP291_09105 [dppA] (relation type not given).
* alpha,alpha-Trehalose/Maltose is linked to the complex of CSSP291_00365 [malK]/CSSP291_12785 [malK]/CSSP291_15830 [malK] + CSSP291_12790 [thuG] + CSSP291_12795 [thuF] + CSSP291_12800 [thuE] (relation type not given).
* Glutathione is linked to the complex of CSSP291_11710 [gsiA] + CSSP291_11695 [gsiD] + CSSP291_11700 [gsiC] + CSSP291_11705 [gsiB] (relation type not given).
* Cellobiose is linked to CSSP291_08050 [msmX] (relation type not given).
* alpha-1,5-L-Arabinobiose/alpha-1,5-L-Arabinotriose/alpha-1,5-L-Arabinotetraose is linked to CSSP291_08050 [msmX] (relation type not given).
* Chitobiose is linked to CSSP291_08050 [msmX] (relation type not given).
* Phospholipid is linked to the complex of CSSP291_16660 [mlaF] + CSSP291_16655 [mlaE] + CSSP291_16645 [mlaC] + CSSP291_16650 [mlaD] + CSSP291_16640 [mlaB] (relation type not given).
* Vitamin B12 is linked to the complex of CSSP291_10040 [btuD] + CSSP291_10050 [btuC] + CSSP291_14720 [btuF] (relation type not given).
* Coelichelin/Fe-enterobactin is linked to the complex of CSSP291_03900 [fepB] + CSSP291_03890 [fepD] + CSSP291_03880 [fepC] + CSSP291_03885 [fepG] (relation type not given).
* Fe(III)hydroxamate is linked to the complex of CSSP291_14750 [fhuD] + CSSP291_14745 [fhuB] + CSSP291_14755 [fhuC] (relation type not given).
* D-Glucose/D-Mannose is linked to CSSP291_08050 [msmX] (relation type not given).
* Zinc cation is linked to the complex of znuC + znuB + znuA (relation type not given).
* L-Arabinose is linked to the complex of araG + araH + CSSP291_06520 [araF] (relation type not given).
* Methyl beta-D-galactoside is linked to the complex of CSSP291_05175 [mglA] + mglC + CSSP291_05170 [mglB] (relation type not given).
* D-Xylose is linked to the complex of CSSP291_19270 [xylG] + CSSP291_19265 [xylH] + xylF (relation type not given).
* AI-2/D-Ribose/D-Xylose is linked to the complex of CSSP291_18650 [rbsA] + rbsC + CSSP291_18660 [rbsB] (relation type not given).
* D-Galactofuranose is linked to the complex of CSSP291_01085 [ytfQ] + CSSP291_01090 [ytfR] + CSSP291_01100 [ytfT]/CSSP291_01095 [ytfT] (relation type not given).
* sn-Glycerol 3-phosphate is linked to the complex of ugpC + CSSP291_19770 [ugpE] + CSSP291_19765 [ugpA] + CSSP291_19760 [ugpB] (relation type not given).

[Genes]
* CSSP291_04025: thiosulfate transporter subunit [K02048]
* CSSP291_19125: sulfate transporter subunit [K23163]
* CSSP291_04030: sulfate/thiosulfate transporter subunit [K02046]
* cysW (CSSP291_04035): sulfate/thiosulfate transporter permease subunit [K02047]
* CSSP291_04040: sulfate ABC transporter, ATP-binding protein CysA [K02045; EC 7.3.2.3]
* CSSP291_07360: nitrate transport protein NrtA [K15576]
* CSSP291_14000: hypothetical protein [K15551]
* CSSP291_13990: taurine transporter subunit TauC [K15552]
* CSSP291_13995: taurine import ATP-binding protein TauB [K10831; EC 7.6.2.7]
* CSSP291_11210: aliphatic sulfonates-binding protein [K15553]
* CSSP291_08975: ABC transporter substrate-binding protein [K15553]
* ssuC (CSSP291_11220): alkanesulfonate transporter permease subunit [K15554]
* CSSP291_08990: hypothetical protein [K15554]
* ssuB (CSSP291_11225): aliphatic sulfonates transport ATP-binding subunit [K15555; EC 7.6.2.14]
* CSSP291_08985: ABC transporter ATP-binding protein [K15555; EC 7.6.2.14]
* modA (CSSP291_12235): molybdate transporter periplasmic protein [K02020]
* CSSP291_20623: hypothetical protein [K02020]
* modB (CSSP291_12230): molybdate ABC transporter permease protein [K02018]
* modC (CSSP291_12225): molybdate transporter ATP-binding protein [K02017; EC 7.3.2.5]
* CSSP291_12250: molybdenum transport ATP-binding protein ModF [K05776]
* tbpA (CSSP291_15140): thiamine transporter substrate binding subunit [K02064]
* thiP (CSSP291_15145): thiamine transporter membrane protein [K02063]
* thiQ (CSSP291_15150): thiamine transporter ATP-binding subunit [K02062; EC 7.6.2.15]
* potD (CSSP291_10520): spermidine/putrescine ABC transporter periplasmic substrate-binding protein [K11069]
* potC (CSSP291_10515): spermidine/putrescine ABC transporter membrane protein [K11070]
* potB (CSSP291_10510): spermidine/putrescine ABC transporter membrane protein [K11071]
* potA (CSSP291_10505): putrescine/spermidine ABC transporter ATPase protein [K11072; EC 7.6.2.11]
* CSSP291_11600: putrescine transporter subunit: periplasmic-binding component of ABC superfamily [K11073]
* CSSP291_11585: putrescine transporter subunit: membrane component of ABC superfamily [K11074]
* CSSP291_11590: putrescine transporter subunit: membrane component of ABC superfamily [K11075]
* potG (CSSP291_11595): putrescine transporter ATP-binding subunit [K11076; EC 7.6.2.16]
* proX (CSSP291_02940): glycine betaine transporter periplasmic subunit [K02002]
* CSSP291_02945: glycine betaine transporter membrane protein [K02001]
* CSSP291_02950: hypothetical protein [K02000; EC 7.6.2.9]
* CSSP291_05280: hypothetical protein [K05845]
* CSSP291_08490: hypothetical protein [K05845]
* CSSP291_05285: osmoprotectant uptake system permease YehY [K05846]
* CSSP291_05295: osmoprotectant uptake system permease YehW [K05846]
* CSSP291_08485: glycine betaine/carnitine/choline transport system permease OpuCB [K05846]
* CSSP291_08495: hypothetical protein [K05846]
* CSSP291_05290: osmoprotectant uptake system ATP-binding protein YehX [K05847; EC 7.6.2.9]
* CSSP291_08480: hypothetical protein [K05847; EC 7.6.2.9]
* malE (CSSP291_00360): maltose ABC transporter periplasmic protein [K10108]
* malF (CSSP291_00355): maltose transporter membrane protein [K10109]
* malG (CSSP291_00350): maltose transporter permease [K10110]
* CSSP291_00365: maltose/maltodextrin transporter ATP-binding protein [K10111; EC 7.5.2.-]
* CSSP291_12785: ABC transporter-like protein [K10111; EC 7.5.2.-]
* CSSP291_15830: hypothetical protein [K10111; EC 7.5.2.-]
* CSSP291_08050: hypothetical protein [K10112; EC 7.5.2.-]
* CSSP291_15825: cyclodextrin-binding protein [K15770]
* CSSP291_15820: maltodextrin transport system permease MdxF [K15771]
* CSSP291_15815: hypothetical protein [K15772]
* CSSP291_02365: ABC transporter periplasmic binding protein [K10192]
* CSSP291_02380: ABC transporter membrane protein [K10193]
* CSSP291_02375: ABC transporter permease [K10194]
* CSSP291_02370: maltodextrin import ATP-binding protein MsmX [K10195]
* CSSP291_12800: extracellular solute-binding protein [K10236]
* CSSP291_12795: hypothetical protein [K10237]
* CSSP291_12790: sugar ABC transporter permease [K10238]
* CSSP291_16645: ABC transporter periplasmic binding protein MlaC [K07323]
* CSSP291_16650: ABC transport system substrate-binding protein [K02067]
* CSSP291_16655: toluene ABC transporter permease [K02066]
* CSSP291_16640: hypothetical protein [K07122]
* CSSP291_16660: ABC transporter ATP-binding protein YrbF [K02065]
* CSSP291_18660: D-ribose transporter subunit RbsB [K10439]
* rbsC (CSSP291_18655): ribose ABC transporter permease protein [K10440]
* CSSP291_18650: D-ribose transporter ATP binding protein [K10441; EC 7.5.2.7]
* CSSP291_18645: D-ribose pyranase [K06726; EC 5.4.99.62]
* CSSP291_06520: arabinose ABC transporter L-arabinose-binding periplasmic protein AraF [K10537]
* araH (CSSP291_06530): L-arabinose transporter permease protein [K10538]
* araG (CSSP291_06525): L-arabinose transporter ATP-binding protein [K10539; EC 7.5.2.12]
* CSSP291_01085: hypothetical protein [K23508]
* CSSP291_01100: inner membrane ABC transporter permease protein YjfF [K23509]
* CSSP291_01095: inner membrane ABC transporter permease YtfT [K23509]
* CSSP291_01090: hypothetical protein [K10820; EC 7.5.2.9]
* CSSP291_05170: methyl-galactoside ABC transporter galactose-binding periplasmic protein MglB [K10540]
* mglC (CSSP291_05180): beta-methylgalactoside transporter inner membrane component [K10541]
* CSSP291_05175: galactose/methyl galaxtoside transporter ATP-binding protein [K10542; EC 7.5.2.11]
* xylF (CSSP291_19275): D-xylose transporter subunit XylF [K10543]
* CSSP291_19265: xylose transport system permease XylH [K10544]
* CSSP291_19270: xylose transporter ATP-binding subunit [K10545; EC 7.5.2.10]
* CSSP291_19760: glycerol-3-phosphate transporter periplasmic binding protein [K05813]
* CSSP291_19765: glycerol-3-phosphate transporter permease [K05814]
* CSSP291_19770: glycerol-3-phosphate transporter membrane protein [K05815]
* ugpC (CSSP291_19775): glycerol-3-phosphate transporter ATP-binding subunit [K05816; EC 7.6.2.10]
* CSSP291_18535: phosphate ABC transporter periplasmic substrate-binding protein PstS [K02040]
* pstC (CSSP291_18530): phosphate transporter permease subunit PstC [K02037]
* pstA (CSSP291_18525): phosphate transporter permease subunit PtsA [K02038]
* pstB (CSSP291_18520): phosphate transporter ATP-binding protein [K02036; EC 7.3.2.1]
* CSSP291_04595: ABC transporter lysine/arginine/ornithine binding periplasmic protein [K10013]
* CSSP291_04610: histidine/lysine/arginine/ornithine ABC transporter permease HisM [K10015]
* CSSP291_04605: histidine/lysine/arginine/ornithine ABC transporter permease HisQ [K10016]
* CSSP291_04615: histidine/lysine/arginine/ornithine transporter subunit [K10017; EC 7.4.2.1]
* CSSP291_04600: histidine ABC transporter substrate-binding protein HisJ [K10014]
* glnH (CSSP291_11980): glutamine ABC transporter periplasmic protein [K10036]
* glnP (CSSP291_11985): glutamine ABC transporter permease protein [K10037]
* glnQ (CSSP291_11990): glutamine ABC transporter ATP-binding protein [K10038; EC 7.4.2.1]
* CSSP291_11550: arginine ABC transporter periplasmic arginine-binding protein ArtJ [K09996]
* CSSP291_11535: ABC transporter arginine-biding protein [K09997]
* artM (CSSP291_11545): arginine transporter permease subunit ArtM [K09998]
* CSSP291_11540: arginine transporter permease subunit ArtQ [K09999]
* artP (CSSP291_11530): arginine transporter ATP-binding subunit [K10000; EC 7.4.2.1]
* CSSP291_12640: glutamate and aspartate transporter subunit [K10001]
* CSSP291_12650: glutamate/aspartate transport system permease GltK [K10002]
* CSSP291_12645: glutamate/aspartate ABC transporter permease GltJ [K10003]
* CSSP291_12655: glutamate/aspartate transport ATP-binding protein GltL [K10004; EC 7.4.2.1]
* CSSP291_16995: amino-acid ABC transporter-binding protein AapJ [K09969]
* CSSP291_17000: amino-acid ABC transporter permease AapQ [K09970]
* CSSP291_17005: inner membrane amino-acid ABC transporter permease AapM [K09971]
* CSSP291_17010: amino acid ABC transporter ATP-binding protein [K09972; EC 7.4.2.1]
* CSSP291_06400: cystine transporter subunit [K02424]
* CSSP291_06415: amino acid ABC transporter permease [K10009]
* CSSP291_06420: amino-acid ABC transporter ATP-binding protein YecC [K10010; EC 7.4.2.1]
* CSSP291_19725: leucine ABC transporter subunit substrate-binding protein LivK [K01999]
* CSSP291_19740: branched-chain amino acid transporter permease subunit LivH [K01997]
* livM (CSSP291_19745): leucine/isoleucine/valine transporter permease subunit [K01998]
* livG (CSSP291_19750): leucine/isoleucine/valine transporter ATP-binding subunit [K01995]
* livF (CSSP291_19755): leucine/isoleucine/valine transporter ATP-binding subunit [K01996]
* CSSP291_14125: hypothetical protein [K02073]
* CSSP291_13400: D-methionine-binding lipoprotein MetQ [K02073]
* CSSP291_14130: D-methionine transport system permease [K02072]
* CSSP291_14520: DL-methionine transporter permease subunit [K02072]
* CSSP291_13410: D-methionine transport system permease metI [K02072]
* CSSP291_14135: hypothetical protein [K02071]
* metN (CSSP291_14515): DL-methionine transporter ATP-binding subunit [K02071]
* CSSP291_13405: hypothetical protein [K02071]
* CSSP291_08625: hypothetical protein [K11959]
* CSSP291_08630: urea ABC transporter permease UrtB [K11960]
* CSSP291_08635: hypothetical protein [K11961]
* CSSP291_08640: urea ABC transporter, ATP-binding protein UrtD [K11962]
* CSSP291_08645: hypothetical protein [K11963]
* CSSP291_12170: hypothetical protein [K11963]
* CSSP291_07440: oligopeptide ABC transporter substrate-binding protein OppA [K15580]
* CSSP291_11075: hypothetical protein [K15580]
* CSSP291_08090: murein tripeptide ABC transporter periplasmic substrate-binding protein [K15580]
* oppB (CSSP291_07445): oligopeptide transporter permease [K15581]
* CSSP291_07450: oligopeptide ABC transporter permease OppC [K15582]
* oppD (CSSP291_07455): oligopeptide transporter ATP-binding component [K15583]
* CSSP291_07460: oligopeptide ABC transporter ATP-binding protein OppF [K10823]
* CSSP291_14320: extracellular solute-binding protein [K12368]
* CSSP291_19425: dipeptide ABC transporter periplasmic substrate-binding protein DppA [K12368]
* CSSP291_09105: hypothetical protein [K12368]
* CSSP291_19430: dipeptide transporter permease DppB [K12369]
* CSSP291_19435: dipeptide transporter [K12370]
* dppD (CSSP291_19440): dipeptide transporter ATP-binding subunit [K12371]
* dppF (CSSP291_19445): dipeptide transporter ATP-binding subunit [K12372]
* CSSP291_07710: antimicrobial peptide ABC transporter periplasmic binding protein SapA [K19226]
* CSSP291_07705: antimicrobial peptide ABC transporter permease SapB [K19227]
* CSSP291_07700: antimicrobial peptide ABC transporter permease SapC [K19228]
* CSSP291_07695: antimicrobial peptide ABC transporter ATP-binding protein [K19229]
* CSSP291_07690: antimicrobial peptide ABC system ATP-binding protein SapF [K19230]
* CSSP291_11705: glutathione ABC transporter substrate-binding protein GsiB [K13889]
* CSSP291_11700: glutathione ABC transporter permease GsiC [K13890]
* CSSP291_11695: glutathione ABC transporter permease GsiD [K13891]
* CSSP291_11710: glutathione transporter ATP-binding protein [K13892]
* CSSP291_05045: microcin C ABC transporter periplasmic binding protein YejA [K13893]
* CSSP291_05040: microcin C ABC transporter permease YejB [K13894]
* CSSP291_05035: inner membrane ABC transporter permease protein YejE [K13895]
* CSSP291_05030: microcin C ABC transporter ATP-binding protein YejF [K13896]
* CSSP291_03900: iron-enterobactin transporter periplasmic binding protein [K23185]
* CSSP291_03890: iron-enterobactin transporter membrane protein [K23186]
* CSSP291_03885: iron-enterobactin transporter permease [K23187]
* CSSP291_03880: hypothetical protein [K23188; EC 7.2.2.17, 7.2.2.-]
* CSSP291_14750: iron-hydroxamate transporter substrate-binding subunit [K23227]
* CSSP291_14745: iron-hydroxamate transporter permease subunit [K23228]
* CSSP291_14755: iron-hydroxamate transporter ATP-binding subunit [K10829; EC 7.2.2.16]
* CSSP291_14720: vitamin B12-transporter protein BtuF [K06858]
* CSSP291_10050: vtamin B12-transporter permease [K06073]
* CSSP291_10040: vitamin B12-transporter ATPase [K06074; EC 7.6.2.8]
* znuA (CSSP291_06775): high-affinity zinc transporter periplasmic component [K09815]
* znuB (CSSP291_06765): high-affinity zinc transporter membrane component [K09816]
* znuC (CSSP291_06770): high-affinity zinc transporter ATPase [K09817; EC 7.2.2.20]
* CSSP291_15500: hypothetical protein [K10107]
* CSSP291_15545: hypothetical protein [K09688]
* CSSP291_15540: polysialic acid transport ATP-binding protein KpsT [K09689; EC 7.6.2.12]
* CSSP291_10535: outer membrane-specific lipoprotein transporter subunit LolE [K09808]
* CSSP291_10545: outer membrane-specific lipoprotein transporter subunit LolC [K09808]
* CSSP291_10540: lipoprotein-releasing system ATP-binding protein lolD [K09810; EC 7.6.2.-]
* CSSP291_04430: hypothetical protein [K02196]
* CSSP291_04425: heme exporter protein CcmC [K02195]
* CSSP291_04420: heme exporter protein CcmB [K02194]
* CSSP291_04415: cytochrome c biogenesis protein CcmA [K02193; EC 7.6.2.5]
* CSSP291_16080: lipopolysaccharide ABC transporter permease LptF [K07091]
* CSSP291_16075: hypothetical protein [K11720]
* CSSP291_16690: lipopolysaccharide ABC transporter ATP-binding protein [K06861; EC 7.5.2.5]
* ftsX (CSSP291_19700): cell division ABC transporter subunit FtsX [K09811]
* CSSP291_19695: cell division protein FtsE [K09812]
* CSSP291_11335: lipid transporter ATP-binding/permease protein [K11085; EC 7.5.2.6]
* CSSP291_13535: multidrug resistance-like ATP-binding protein MdlA [K18889]
* CSSP291_13530: multidrug ABC transporter ATP-binding protein [K18890]
* CSSP291_03165: hypothetical protein [K12541]
* CSSP291_11435: cysteine/glutathione ABC transporter membrane/ATP-binding component [K16012]
* CSSP291_11430: cysteine/glutathione ABC transporter membrane/ATP-binding component [K16013]
* CSSP291_11465: macrolide transporter ATP-binding/permease protein [K05685; EC 7.6.2.-]
* CSSP291_04935: multidrug transporter membrane component/ATP-binding component [K06159]

[Compounds on the reference map, across all species]
Orthophosphate; L-Glutamate; D-Glucose; Heme; Manganese; Glycine; Zinc cation; L-Alanine; L-Lysine; L-Aspartate; Glutathione; Sulfate; L-Arginine; L-Glutamine; L-Serine; Copper; L-Ornithine; L-Phenylalanine; Urea; Nitrite; Sucrose; sn-Glycerol 3-phosphate; D-Fructose; Oligopeptide; Dipeptide; Choline; Glycerol; Biotin; D-Ribose; L-Leucine; Putrescine; L-Histidine; myo-Inositol; N-Acetyl-D-glucosamine; L-Proline; L-Amino acid; D-Mannose; Cobalt ion; D-Xylose; L-Valine; Cellobiose; L-Threonine; Maltose; Adenosine; Lactose; Nitrate; Taurine; Riboflavin; L-Arabinose; HCO3-; Nickel; Inosine; Uridine; Spermidine; Thiosulfate; Deoxyguanosine; D-Galacturonate; Lipopolysaccharide; Thiamine; Xylitol; Guanosine; Mannitol; L-Isoleucine; 5-Aminolevulinate; Pectate; Cytidine; Carnitine; L-Cystine; Raffinose; Erythritol; Deoxyuridine; Deoxyadenosine; Betaine; D-Sorbitol; D-Methionine; Phospholipid; Deoxycytidine; Choline sulfate; Cyclomaltodextrin; alpha,alpha-Trehalose; Orthophosphoric monoester; Hydroxyproline; Inositol 1-phosphate; 4-Trimethylammoniobutanoate; 4-Amino-5-hydroxymethyl-2-methylpyrimidine; Sodium cation; Cyanate; D-Allose; Phthalate; Xylobiose; Bacitracin; Chitobiose; Nopaline; D-Rhamnose; Xanthosine; Lipoprotein; Maltotriose; Maltodextrin; Oleandomycin; Isomaltotriose; Digalacturonate; 2-Aminoethylphosphonate; Galactose oligosaccharide; Methyl beta-D-galactoside; (E)-4-(Trimethylammonio)but-2-enoate; Octopine; Ciprofloxacin; Melibiose; Deoxyinosine; Vitamin B12; Fe(III)hydroxamate; Fe(III)dicitrate; Fe-enterobactin; Molybdate; Norfloxacin; Capsular polysaccharide; Lipo-oligosaccharide; Teichoic acid; Hemine; Sparfloxacin; Moxifloxacin; Polymyxin B; Colistin sulfate; Fe2+; Fe3+; Alkanesulfonate; Coelichelin; AI-2; Mannopine; Nickel(2+); N-Formyl-4-amino-5-aminomethyl-2-methylpyrimidine; alpha-1,5-L-Arabinobiose; alpha-1,5-L-Arabinotriose; alpha-1,5-L-Arabinotetraose; Aldotetraouronic acid; Tungstate; D-Galactofuranose; S-Methyl-L-cysteine; Maltotetraose
